One subsystem of AGORA2 Salmonella enterica subsp enterica serovar Enteritidis str SL913, a genome-scale metabolic model of Salmonella enterica subsp enterica serovar Enteritidis str SL913, version 2.01: 17 reactions and 23 genes.

- 5-amino-1-(5-phospho-D-ribosyl)imidazole-4-carboxylate + proton → 5-amino-1-(5-phospho-D-ribosyl)imidazole + Carbon dioxide in the cytosol. 5aizc decarboxylase (EC 4.1.1.21), encoded by (SEEEL913_RS37645 and SEEEL913_RS37640) or SEEEL913_RS37640 or SEEEL913_RS37645.
- 5-Hydroxyisourate + Water ⇌ 5-Hydroxy-2-oxo-4-ureido-2,5-dihydro-1H-imidazole-5-carboxylate + proton in the cytosol. 5-Hydroxyisourate amidohydrolase, encoded by SEEEL913_RS43615 or WP_000126602.1 or WP_000459957.1.
- Adenosine + Water + proton → Inosine + Ammonium in the cytosol. Adenosine Deaminase (EC 3.5.4.4), encoded by WP_000565571.1 or SEEEL913_RS43420.
- Inosine + hydrogenphosphate ⇌ Hypoxanthine + alpha-D-Ribose 1-phosphate in the cytosol. Purine-Nucleoside Phosphorylase (Inosine) (EC 2.4.2.1, 2.4.2.15), encoded by SEEEL913_RS39585 or SEEEL913_RS29260 or (WP_001119748.1 or WP_000224865.1).
- Deoxyinosine + hydrogenphosphate ⇌ 2-Deoxy-D-ribose 1-phosphate + Hypoxanthine in the cytosol. Purine-Nucleoside Phosphorylase (Deoxyinosine) (EC 2.4.2.1, 2.4.2.4), encoded by SEEEL913_RS39585 or SEEEL913_RS29260 or (WP_001119748.1 or WP_000224865.1).
- 2-deoxyadenosine + hydrogenphosphate ⇌ 2-Deoxy-D-ribose 1-phosphate + Adenine in the cytosol. Purine-Nucleoside Phosphorylase (Deoxyadenosine) (EC 2.4.2.1), encoded by SEEEL913_RS39585 or SEEEL913_RS29260 or (WP_000224865.1 or WP_001119748.1).
- Deoxyguanosine + hydrogenphosphate ⇌ 2-Deoxy-D-ribose 1-phosphate + Guanine in the cytosol. Purine-Nucleoside Phosphorylase (Deoxyguanosine) (EC 2.4.2.1, 2.4.2.4), encoded by SEEEL913_RS39585 or SEEEL913_RS29260 or (WP_001119748.1 or WP_000224865.1).
- Guanine + Water + proton → Ammonium + Xanthine in the cytosol. Guanine Deaminase (EC 3.5.4.3), encoded by SEEEL913_RS43420 or WP_000565571.1.
- 5-Phospho-alpha-D-ribose 1-diphosphate + Xanthine → Diphosphate + Xanthosine 5-phosphate in the cytosol. xanthine phosphoribosyltransferase (EC 2.4.2.22, 2.4.2.8), encoded by SEEEL913_RS41410 or SEEEL913_RS32985 or WP_001292018.1.
- Guanosine + hydrogenphosphate ⇌ Guanine + alpha-D-Ribose 1-phosphate in the cytosol. Purine-Nucleoside Phosphorylase (Guanosine) (EC 2.4.2.1, 2.4.2.15), encoded by SEEEL913_RS39585 or SEEEL913_RS29260 or (WP_000224865.1 or WP_001119748.1).
- Nebularine + hydrogenphosphate ⇌ Purine + alpha-D-Ribose 1-phosphate in the cytosol. Purine nucleoside:orthophosphate ribosyltransferase, encoded by WP_001119748.1 or WP_000224865.1.
- Adenosine + Water → Adenine + D-ribose in the cytosol. adenosine hydrolase (EC 3.2.2.8), encoded by SEEEL913_RS39970.
- Allantoin + Water → allantoate + proton in the cytosol. allantoinase (EC 3.5.2.5), encoded by SEEEL913_RS37590.
- allantoate + Water ⇌ (-)-Ureidoglycolate + Urea in the cytosol. Allantoate amidinohydrolase (EC 3.5.3.4), encoded by WP_000195683.1.
- Nicotinamide adenine dinucleotide + (-)-Ureidoglycolate → proton + Nicotinamide adenine dinucleotide - reduced + Oxalureate in the cytosol. ureidoglycolate dehydrogenase (EC 1.1.1.154), encoded by (WP_000104231.1 or WP_000703943.1 or SEEEL913_RS37615) or (SEEEL913_RS37615 or WP_000703943.1 or WP_000104231.1).
- Nicotinamide adenine dinucleotide phosphate + (-)-Ureidoglycolate ⇌ proton + Nicotinamide adenine dinucleotide phosphate - reduced + Oxalureate in the cytosol. (S)-urdglyc[c]:nad[c]P+ oxidoreductase (EC 1.1.1.154), encoded by (SEEEL913_RS37615 or WP_000104231.1 or WP_000703943.1) or (SEEEL913_RS37615 or WP_000703943.1 or WP_000104231.1).
- Water + IMP → Inosine + hydrogenphosphate in the cytosol. 5-Nucleotidase (IMP) (EC 3.1.3.5, 3.1.3.99), encoded by SEEEL913_RS37450 or SEEEL913_RS39875 or SEEEL913_RS28235.

Genes: SEEEL913_RS37645, SEEEL913_RS37640, SEEEL913_RS43615, WP_000126602.1, WP_000459957.1, WP_000565571.1, SEEEL913_RS43420, SEEEL913_RS39970, WP_000195683.1, SEEEL913_RS37590, SEEEL913_RS37450, SEEEL913_RS39875, SEEEL913_RS28235, WP_001119748.1, WP_000224865.1, SEEEL913_RS39585, SEEEL913_RS29260, WP_000104231.1, WP_000703943.1, SEEEL913_RS37615, SEEEL913_RS41410, SEEEL913_RS32985, WP_001292018.1

Subsystem: Purine catabolism